# Flagellar assembly - Capnocytophaga sp. oral taxon 323
KEGG pathway col02040
Organism: Capnocytophaga sp. oral taxon 323 (Prokaryotes > Bacteria > Bacteroidota > Capnocytophaga)
Projected from a reference pathway through KEGG orthologs, so not all of it need apply to this organism.
Class: Cellular Processes > Cell motility

## Genes
AM608_05305: RNA polymerase subunit sigma [K03086]
AM608_05545: RNA polymerase subunit sigma-54 [K03092]
